Lysine degradation in Methanocaldococcus jannaschii (strain ATCC 43067 / DSM 2661 / JAL-1 / JCM 10045 / NBRC 100440)
Subsystem of Path2Models BMID000000140493, a genome-scale metabolic model of Methanocaldococcus jannaschii (strain ATCC 43067 / DSM 2661 / JAL-1 / JCM 10045 / NBRC 100440). It holds 2 reactions and 2 genes.
The model assigns no subsystems; reactions are grouped by the KEGG pathway of their KEGG reaction, so a group may be only a fragment of its pathway. Arrows are two-way because the pipeline did not curate directions.

- CoA + acetoacetyl-CoA(4-) <-> 2 acetyl-CoA(4-) in the intracellular. Acetyl-CoA:acetyl-CoA C-acetyltransferase (EC 2.3.1.16, 2.3.1.9), encoded by MJ_RS08270.
- L-lysinium(1+) <-> (3S)-3,6-diammoniohexanoate in the intracellular. L-Lysine 2,3-aminomutase (EC 5.4.3.2), encoded by MJ_RS03355.